# Cardiolipin Biosynthesis CL(14:0/17:0/18:2(9Z,11Z)/a-25:0) (SMP0274747)

Organism: Mus musculus
Category: Metabolite Pathway / Metabolic

## Summary
Cardiolipin (CL) is an important component of the inner mitochondrial membrane where it constitutes about 20% of the total lipid composition. It is essential for the optimal function of numerous enzymes that are involved in mitochondrial energy metabolism (Wikipedia). Cardiolipin biosynthesis occurs mainly in the mitochondria, but there also exists an alternative synthesis route for CDP-diacylglycerol that takes place in the endoplasmic reticulum. This second route may supplement this pathway. All membrane-localized enzymes are coloured dark green in the image. First, dihydroxyacetone phosphate (or glycerone phosphate) from glycolysis is used by the cytosolic enzyme glycerol-3-phosphate dehydrogenase [NAD(+)] to synthesize sn-glycerol 3-phosphate. Second, the mitochondrial outer membrane enzyme glycerol-3-phosphate acyltransferase esterifies an acyl-group to the sn-1 position of sn-glycerol 3-phosphate to form 1-acyl-sn-glycerol 3-phosphate (lysophosphatidic acid or LPA). Third, the enzyme 1-acyl-sn-glycerol-3-phosphate acyltransferase converts LPA into phosphatidic acid (PA or 1,2-diacyl-sn-glycerol 3-phosphate) by esterifying an acyl-group to the sn-2 position of the glycerol backbone. PA is then transferred to the inner mitochondrial membrane to continue cardiolipin synthesis. Fourth, magnesium-dependent phosphatidate cytidylyltransferase catalyzes the conversion of PA into CDP-diacylglycerol. Fifth, CDP-diacylglycerol--glycerol-3-phosphate 3-phosphatidyltransferase synthesizes phosphatidylglycerophosphate (PGP). Sixth, phosphatidylglycerophosphatase and protein-tyrosine phosphatase dephosphorylates PGP to form phosphatidylglycerol (PG). Last, cardiolipin synthase catalyzes the synthesis of cardiolipin by transferring a phosphatidyl group from a second CDP-diacylglycerol to PG. It requires a divalent metal cation cofactor.

## References
PMID 3027100, PMID 3755721, PMID 3015943, PMID 1721057, PMID 16682971, PMID 16141072